KBase model GCF_000196835.1: Thiamine metabolism
Organism: Amycolatopsis mediterranei U32
6 reactions and 7 genes.
The model file names no subsystems; reactions are grouped by the subsystem or pathway that their identifiers have in BiGG, VMH, KEGG or MetaCyc, so a group may be only a fragment of its pathway.

1. ATP:4-amino-5-hydroxymethyl-2-methylpyrimidine 5-phosphotransferase, EC 2.7.1.49
   ATP + Toxopyrimidine <=> ADP + H+ + 4-Amino-5-phosphomethyl-2-methylpyrimidine  (cytosol)
   Genes: AMED_8572 and AMED_8574

2. ATP:4-amino-2-methyl-5-phosphomethylpyrimidine phosphotransferase, EC 2.7.4.7
   ATP + H+ + 4-Amino-5-phosphomethyl-2-methylpyrimidine <=> ADP + 4-Amino-2-methyl-5-diphosphomethylpyrimidine  (cytosol)
   Genes: AMED_8572 and AMED_8574

3. 2-methyl-4-amino-5-hydroxymethylpyrimidine-diphosphate:4-methyl-5-(2-phosphoethyl)-thiazole 2-methyl-4-aminopyridine-5-methenyltransferase, EC 2.5.1.3
   4-Methyl-5--2-phosphoethyl-thiazole + 4-Amino-2-methyl-5-diphosphomethylpyrimidine <=> PPi + Thiamine phosphate  (cytosol)
   Genes: AMED_8579

4. ATP:thiamin-phosphate phosphotransferase, EC 2.7.4.16
   ATP + H+ + Thiamine phosphate <=> ADP + TPP  (cytosol)
   Genes: AMED_1745 and AMED_6750

5. glycine oxidase, EC 1.4.3.19
   Glycine => 3 H+ + Iminoglycine  (cytosol)
   Genes: AMED_8578

6. 1-Deoxy-D-xylulose-5-phosphate pyruvate-lyase (carboxylating), EC 2.2.1.7
   Pyruvate + H+ + Glyceraldehyde3-phosphate => CO2 + 1-deoxy-D-xylulose5-phosphate  (cytosol)
   Genes: AMED_2618

Genes: AMED_8579, AMED_8572, AMED_8574, AMED_8578, AMED_2618, AMED_1745, AMED_6750